L-arginine degradation VI (arginase 2 pathway) in an organism or community that the file does not name
Subsystem of GCA_000018045.1 (dienerlab/2026_strain_course), a genome-scale metabolic model of an organism or community that the file does not name. It holds 8 reactions and 3 genes.

- 2-Oxoglutarate + Ornithine ⇌ L-Glutamate + L-Glutamate5-semialdehyde in the cytosol. L-Ornithine:2-oxo-acid aminotransferase (EC 2.6.1.13), encoded by CP000822_1_3726.
- L-Glutamate5-semialdehyde → H2O + H+ + 1-Pyrroline-5-carboxylate in the cytosol. L-glutamate 5-semialdehyde dehydratase (spontaneous), no gene assigned.
- 2 H+ + NADH + 1-Pyrroline-5-carboxylate → NAD + L-Proline in the cytosol. L-Proline:NAD+ 5-oxidoreductase (EC 1.5.1.2), encoded by CP000822_1_2313.
- L-Proline + Ubiquinone-8 → H+ + 1-Pyrroline-5-carboxylate + Ubiquinol-8 in the cytosol. proline oxidase (EC 1.5.5.2), encoded by CP000822_1_1693 or CP000822_1_2313.
- 2 H+ + NADPH + 1-Pyrroline-5-carboxylate → NADP + L-Proline in the cytosol. L-Proline:NADP+ 5-oxidoreductase (EC 1.5.1.2), encoded by CP000822_1_2313.
- 2-Oxoglutarate + Ornithine → H2O + H+ + L-Glutamate + 3,4-Dihydro-2H-Pyrrole-2-carboxylate in the cytosol. L-ornithine:2-oxoglutarate aminotransferase (EC 2.6.1.13), encoded by CP000822_1_3726.
- NAD + trans-4-Hydroxy-L-proline → 2 H+ + NADH + 3-Hydroxy-L-1-pyrroline-5-carboxylate in the cytosol. trans-4-Hydroxy-L-proline:NAD+ 5-oxidoreductase (EC 1.5.1.2), encoded by CP000822_1_2313.
- NADP + trans-4-Hydroxy-L-proline → 2 H+ + NADPH + 3-Hydroxy-L-1-pyrroline-5-carboxylate in the cytosol. trans-4-Hydroxy-L-proline:NADP+ 5-oxidoreductase (EC 1.5.1.2), encoded by CP000822_1_2313.

Genes: CP000822_1_3726, CP000822_1_2313, CP000822_1_1693